Starch and sucrose metabolism in Shigella flexneri serotype 5b (strain 8401)
Subsystem of Path2Models BMID000000140721, a genome-scale metabolic model of Shigella flexneri serotype 5b (strain 8401). It holds 32 reactions and 40 genes.
The model assigns no subsystems; reactions are grouped by the KEGG pathway of their KEGG reaction, so a group may be only a fragment of its pathway. Arrows are two-way because the pipeline did not curate directions.

reaction | equation | compartment | EC | gene rule | PMID
alpha-D-Glucose 6-phosphate ketol-isomerase | beta-D-fructofuranose 6-phosphate(2-) <=> alpha-D-glucose 6-phosphate(2-) | intracellular | 5.3.1.9 | SFV_4188 or MetaCyc_GHZM_4184_MONOMER | -
alpha-D-Glucose 1-phosphate 1,6-phosphomutase | alpha-D-glucose 6-phosphate(2-) <=> alpha-D-glucose 1-phosphate(2-) | intracellular | 5.4.2.10, 5.4.2.2, 5.4.2.5, 5.4.2.6, 5.4.2.8 | SFV_0643 or MetaCyc_GHZM_642_MONOMER | -
UTP:alpha-D-glucose-1-phosphate uridylyltransferase | H(+) + diphosphate(3-) + UDP-D-glucose(2-) <=> H(+) + UTP (3-) + alpha-D-glucose 1-phosphate(2-) | intracellular | 2.7.7.9 | SFV_1249 or SFV_2099 or MetaCyc_GHZM_1248_MONOMER or MetaCyc_GHZM_2095_MONOMER | -
UDP-glucose glucophosphohydrolase | H2O + UDP-D-glucose(2-) <=> 2 H(+) + UMP(2-) + alpha-D-glucose 1-phosphate(2-) | intracellular | 3.6.1.45, 3.6.1.8, 3.6.1.9 | SFV_2674 | -
ATP:alpha-D-glucose-1-phosphate adenylyltransferase | H(+) + ATP + alpha-D-glucose 1-phosphate(2-) <=> diphosphate(3-) + ADP-D-glucose | intracellular | 2.7.7.27 | SFV_3439 or MetaCyc_GHZM_3435_MONOMER | -
ADP-glucose:1,4-alpha-D-glucan 4-alpha-D-glucosyltransferase | linear maltodextrin + ADP <=> ADP-D-glucose + linear maltodextrin | intracellular | 2.4.1.21 | SFV_3438 | -
1,4-alpha-D-Glucan:1,4-alpha-D-glucan 6-alpha-D-(1,4-alpha-D-glucano)-transferase | linear maltodextrin <=> starch | intracellular | 2.4.1.18 | SFV_3441 | -
1,4-alpha-D-Glucan glucanohydrolase | starch <=> starch + H2O | intracellular | 3.2.1.1 | SFV_1971 or SFV_3969 | -
1,4-alpha-D-Glucan:orthophosphate alpha-D-glucosyltransferase | linear maltodextrin + alpha-D-glucose 1-phosphate(2-) <=> starch + phosphate | intracellular | 2.4.1.1 | SFV_3425 or SFV_3437 | -
R09995 | alpha,alpha-trehalose <=> starch | intracellular | - | SFV_3440 | -
1,4-alpha-D-Glucan:1,4-alpha-D-glucan 4-alpha-D-glycosyltransferase | maltose <=> D-glucopyranose + linear maltodextrin | intracellular | 2.4.1.25 | SFV_3424 or SFV_0368 or SFV_3621 | -
alpha,alpha-trehalose glucohydrolase | alpha,alpha-trehalose + H2O <=> 2 D-glucopyranose | intracellular | 3.2.1.28 | SFV_1211 or SFV_3570 | -
alpha,alpha-Trehalose-6-phosphate phosphoglucohydrolase | H2O + alpha,alpha-trehalose 6-phosphate(2-) <=> D-glucopyranose + beta-D-glucose 6-phosphate(2-) | intracellular | 3.2.1.122, 3.2.1.93 | SFV_4252 | -
beta-D-Glucose 1-phosphate 1,6-phosphomutase | beta-D-glucose 1-phosphate(2-) <=> beta-D-glucose 6-phosphate(2-) | intracellular | 5.4.2.6 | SFV_1333 or MetaCyc_GHZM_1331_MONOMER | -
D-Glucose-1-phosphate:D-glucose-1-phosphate 6-phosphotransferase | alpha-D-glucose 1,6-bisphosphate(4-) + alpha-D-glucose <=> 2 alpha-D-glucose 1-phosphate(2-) | intracellular | 2.7.1.41 | SFV_1014 | -
ATP:alpha-D-glucose 6-phosphotransferase | H(+) + alpha-D-glucose 6-phosphate(2-) + ADP <=> ATP + alpha-D-glucose | intracellular | 2.7.1.1, 2.7.1.2 | SFV_2446 | -
sucrose alpha-glucohydrolase | sucrose + H2O <=> beta-D-fructofuranose + alpha-D-glucose | intracellular | 3.2.1.20, 3.2.1.21, 3.2.1.22, 3.2.1.26, 3.2.1.48 | SFV_0368 or SFV_3621 or SFV_2422 | -
D-Glucoside glucohydrolase | H2O + D-glucoside <=> a primary alcohol + alpha-D-glucose | intracellular | 3.2.1.21 | SFV_2208 | -
beta-D-glucuronoside glucuronosohydrolase | acceptor beta-D-glucuronoside + H2O <=> D-glucopyranuronate + a primary alcohol | intracellular | 3.2.1.31 | SFV_1633 | -
maltose glucohydrolase | maltose + H2O <=> 2 alpha-D-glucose | intracellular | 3.2.1.20 | SFV_0368 or SFV_3621 or SFV_3424 | -
alpha-D-Glucose 6-phosphate phosphohydrolase | H2O + alpha-D-glucose 6-phosphate(2-) <=> phosphate + alpha-D-glucose | intracellular | 3.1.3.9 | SFV_2446 | -
ATP:D-fructose 6-phosphotransferase | H(+) + ADP + beta-D-fructofuranose 6-phosphate(2-) <=> beta-D-fructofuranose + ATP | intracellular | 2.7.1.1, 2.7.1.4 | SFV_0359 or SFV_2420 | -
Sucrose 6-phosphate fructohydrolase | H2O + Sucrose 6-phosphate <=> beta-D-fructofuranose + alpha-D-glucose 6-phosphate(2-) | intracellular | 3.2.1.26, 3.2.1.- | SFV_2422 | -
UDPglucose:D-glucose-6-phosphate 1-alpha-D-glucosyltransferase | H(+) + UDP + alpha,alpha-trehalose 6-phosphate(2-) <=> alpha-D-glucose 6-phosphate(2-) + UDP-D-glucose(2-) | intracellular | 2.4.1.15 | - | -
Pectin pectylhydrolase | H2O + a pectin <=> methanol + Pectate | intracellular | 3.1.1.11 | SFV_0755 | -
Trehalose-6-phosphate phosphohydrolase | H2O + alpha,alpha-trehalose 6-phosphate(2-) <=> alpha,alpha-trehalose + phosphate | intracellular | 3.1.3.12 | SFV_1941 or MetaCyc_GHZM_1938_MONOMER | -
R02780 | 2 H(+) + alpha,alpha-trehalose 6-phosphate(2-) + Protein histidine <=> alpha,alpha-trehalose + Protein N(pi)-phospho-L-histidine | intracellular | 2.7.1.69 | SFV_2469 | -
Protein-N(pai)-phosphohistidine:sugar N(pai)-phosphotransferase | 2 H(+) + maltose 6'-phosphate(2-) + Protein histidine <=> maltose + Protein N(pi)-phospho-L-histidine | intracellular | 2.7.1.69 | SFV_1638 or SFV_2469 | -
sucrose-6F-phosphate phosphohydrolase | sucrose + phosphate <=> sucrose 6(F)-phosphate(2-) + H2O | intracellular | 3.1.3.24 | MetaCyc_GHZM_2324_MONOMER | -
1,4-beta-D-Glucan glucohydrolase | H2O + Cellulose <=> beta-D-glucose + Cellulose | intracellular | 3.2.1.21 | SFV_2208 | -
cellobiose glucohydrolase | H2O + cellobiose <=> 2 beta-D-glucose | intracellular | 3.2.1.21 | SFV_2208 | -
1,4-(1,3;1,4)-beta-D-Glucan 4-glucanohydrolase | H2O + Cellulose <=> cellobiose + Cellulose | intracellular | 3.2.1.4, 3.2.1.91 | SFV_3557 | -